KBase model GCF_001922545.1: Ubiquinone and other terpenoid-quinone biosynthesis
Organism: Borreliella garinii
12 reactions.
The model file names no subsystems; reactions are grouped by the subsystem or pathway that their identifiers have in BiGG, VMH, KEGG or MetaCyc, so a group may be only a fragment of its pathway.

1. (1R,6R)-6-hydroxy-2-succinylcyclohexa-2,4-diene-1-carboxylate hydrolyase (2-succinylbenzoate-forming), EC 4.2.1.113
   SHCHC => H2O + Succinylbenzoate  (cytosol)

2. O-Succinylbenzoate:CoA ligase (AMP-forming), EC 6.2.1.26
   ATP + CoA + Succinylbenzoate => PPi + AMP + H+ + Succinylbenzoyl-CoA  (cytosol)

3. O-Succinylbenzoyl-CoA 1,4-dihydroxy-2-naphthoate-lyase, EC 4.1.3.36
   Succinylbenzoyl-CoA => CoA + 1-4-Dihydroxy-2-naphthoate  (cytosol)

4. rxn03397_c0, EC 2.1.1.201
   S-Adenosyl-L-methionine + 2-Octaprenyl-6-methoxy-1,4-benzoquinone => S-Adenosyl-homocysteine + H+ + 2-Octaprenyl-3-methyl-6-methoxy-1,4-benzoquinone  (cytosol)

5. 2-Octaprenyl-3-methyl-6-methoxy-1,4-benzoquinone ,NADPH2:oxygen oxidoreductase, EC 1.14.13.-
   NADPH + O2 + H+ + 2-Octaprenyl-3-methyl-6-methoxy-1,4-benzoquinone => H2O + NADP + 2-Octaprenyl-3-methyl-5-hydroxy-6-methoxy-1,4-benzoquinone  (cytosol)

6. 3-demethylubiquinone-9 3-o-methyltransferase, EC 2.1.1.64
   S-Adenosyl-L-methionine + 2-Octaprenyl-3-methyl-5-hydroxy-6-methoxy-1,4-benzoquinone => S-Adenosyl-homocysteine + H+ + Ubiquinone-8  (cytosol)

7. trans-cinnamate,NADPH:oxygen oxidoreductase (4-hydroxylating), EC 1.14.13.11
   H2O + NADP + 4-Coumarate => NADPH + O2 + H+ + (E)-Cinnamate  (cytosol)

8. S-adenosyl-L-methionine:3-(all-trans-octaprenyl)benzene-1,2-diol 2-O-methyltransferase, EC 2.1.1.222
   S-Adenosyl-L-methionine + 2-Octaprenyl-6-hydroxyphenol => S-Adenosyl-homocysteine + H+ + 2-Octaprenyl-6-methoxyphenol  (cytosol)

9. all-trans-octaprenyl-diphosphate:4-hydroxybenzoate 3-octaprenyltransferase, EC 2.5.1.-, 2.5.1.39
   4-Hydroxybenzoate + Farnesylfarnesylgeraniol => PPi + H+ + 3-Octaprenyl-4-hydroxybenzoate  (cytosol)

10. 3-octaprenyl-4-hydroxybenzoate carboxy-lyase, EC 4.1.1.-
   H+ + 3-Octaprenyl-4-hydroxybenzoate => CO2 + 2-Octaprenylphenol  (cytosol)

11. chorismate pyruvate-lyase (4-hydroxybenzoate-forming), EC 4.1.3.40
   Pyruvate + 4-Hydroxybenzoate => Chorismate  (cytosol)

12. Chorismate hydroxymutase, EC 5.4.4.2, 5.4.99.6
   Chorismate => Isochorismate  (cytosol)